Biosynthesis of cofactors - Vigna unguiculata (cowpea) (part 1 of 2)
KEGG pathway vun01240
Organism: Vigna unguiculata (cowpea) (Eukaryotes > Plants > Eudicots > Pea family)
Genes are placed on KEGG's reference pathway by orthology. The organism may not use every step.
Class: Pathway map

[Heme biosynthesis, plants and bacteria, glutamate => heme (module M00121, complete in this genome)]
(1) L-Glutamate => L-Glutamyl-tRNA(Glu). tRNA(Glu) + L-Glutamate + ATP <=> L-Glutamyl-tRNA(Glu) + Diphosphate + AMP (R05578, EC 6.1.1.17). Catalysed by glutamyl-tRNA synthetase: ERS (114167230), 114191611.
(2) L-Glutamyl-tRNA(Glu) => (S)-4-Amino-5-oxopentanoate. L-Glutamyl-tRNA(Glu) + NADPH + H+ <=> (S)-4-Amino-5-oxopentanoate + tRNA(Glu) + NADP+ (R04109, EC 1.2.1.70). Catalysed by glutamyl-tRNA reductase: 114163844, 114179664, 114193186.
(3) (S)-4-Amino-5-oxopentanoate => 5-Aminolevulinate. 5-Aminolevulinate <=> (S)-4-Amino-5-oxopentanoate (R02272, EC 5.4.3.8). Catalysed by glutamate-1-semialdehyde 2,1-aminomutase: 114163081.
(4) 5-Aminolevulinate => Porphobilinogen. 2 5-Aminolevulinate <=> Porphobilinogen + 2 H2O (R00036, EC 4.2.1.24). Catalysed by porphobilinogen synthase: 114163353.
(5) Porphobilinogen => Hydroxymethylbilane. 4 Porphobilinogen + H2O <=> Hydroxymethylbilane + 4 Ammonia (R00084, EC 2.5.1.61). Catalysed by hydroxymethylbilane synthase: 114168924, 114174697.
(6) Hydroxymethylbilane => Uroporphyrinogen III. Hydroxymethylbilane <=> Uroporphyrinogen III + H2O (R03165, EC 4.2.1.75). Catalysed by uroporphyrinogen-III synthase: HEMD (114164138).
(7) Uroporphyrinogen III => Coproporphyrinogen III. Uroporphyrinogen III <=> Coproporphyrinogen III + 4 CO2 (R03197, EC 4.1.1.37). Catalysed by uroporphyrinogen decarboxylase: HEME2 (114164330), HEME1 (114186306).
(8) Coproporphyrinogen III => Protoporphyrinogen IX. Coproporphyrinogen III + Oxygen <=> Protoporphyrinogen IX + 2 CO2 + 2 H2O (R03220, EC 1.3.3.3). Catalysed by coproporphyrinogen III oxidase: 114194137.
(9) Protoporphyrinogen IX => Protoporphyrin. Protoporphyrinogen IX + 3 Oxygen <=> Protoporphyrin + 3 Hydrogen peroxide (R03222, EC 1.3.3.4). Catalysed by protoporphyrinogen/coproporphyrinogen III oxidase: 114192442, HEMG2 (114192750).
(10) Protoporphyrin => Heme. Protoporphyrin + Fe2+ <=> Heme + 2 H+ (R00310, EC 4.98.1.1). Catalysed by protoporphyrin/coproporphyrin ferrochelatase: 114175726, FC1 (114181788), 114195860.

[Phylloquinone biosynthesis, chorismate (+ phytyl-PP) => phylloquinol (module M00932, complete in this genome)]
(1) Chorismate <=> Isochorismate (R01717, EC 5.4.4.2). Catalysed by menaquinone-specific isochorismate synthase: 114165741; isochorismate synthase / 2-succinyl-5-enolpyruvyl-6-hydroxy-3-cyclohexene-1-carboxylate synthase / 2-succinyl-6-hydroxy-2,4-cyclohexadiene-1-carboxylate synthase / o-succinylbenzoate synthase: PHYLLO (114181785).
(2) Isochorismate => 2-Succinyl-5-enolpyruvyl-6-hydroxy-3-cyclohexene-1-carboxylate. Isochorismate + 2-Oxoglutarate <=> 2-Succinyl-5-enolpyruvyl-6-hydroxy-3-cyclohexene-1-carboxylate + CO2 (R08165, EC 2.2.1.9). Catalysed by isochorismate synthase / 2-succinyl-5-enolpyruvyl-6-hydroxy-3-cyclohexene-1-carboxylate synthase / 2-succinyl-6-hydroxy-2,4-cyclohexadiene-1-carboxylate synthase / o-succinylbenzoate synthase: PHYLLO.
(3) 2-Succinyl-5-enolpyruvyl-6-hydroxy-3-cyclohexene-1-carboxylate => (1R,6R)-6-Hydroxy-2-succinylcyclohexa-2,4-diene-1-carboxylate. 2-Succinyl-5-enolpyruvyl-6-hydroxy-3-cyclohexene-1-carboxylate <=> (1R,6R)-6-Hydroxy-2-succinylcyclohexa-2,4-diene-1-carboxylate + Pyruvate (R08166, EC 4.2.99.20). Catalysed by isochorismate synthase / 2-succinyl-5-enolpyruvyl-6-hydroxy-3-cyclohexene-1-carboxylate synthase / 2-succinyl-6-hydroxy-2,4-cyclohexadiene-1-carboxylate synthase / o-succinylbenzoate synthase: PHYLLO.
(4) (1R,6R)-6-Hydroxy-2-succinylcyclohexa-2,4-diene-1-carboxylate => 2-Succinylbenzoate. 2-Succinylbenzoate + H2O <=> (1R,6R)-6-Hydroxy-2-succinylcyclohexa-2,4-diene-1-carboxylate (R04031, EC 4.2.1.113). Catalysed by isochorismate synthase / 2-succinyl-5-enolpyruvyl-6-hydroxy-3-cyclohexene-1-carboxylate synthase / 2-succinyl-6-hydroxy-2,4-cyclohexadiene-1-carboxylate synthase / o-succinylbenzoate synthase: PHYLLO.
(5) 2-Succinylbenzoate => 2-Succinylbenzoyl-CoA. ATP + 2-Succinylbenzoate + CoA <=> AMP + Diphosphate + 2-Succinylbenzoyl-CoA (R04030, EC 6.2.1.26). Catalysed by o-succinylbenzoate---CoA ligase: AAE14 (114187026).
(6) 2-Succinylbenzoyl-CoA => 1,4-Dihydroxy-2-naphthoyl-CoA. 2-Succinylbenzoyl-CoA <=> 1,4-Dihydroxy-2-naphthoyl-CoA + H2O (R07263, EC 4.1.3.36). Catalysed by naphthoate synthase: ECHID (114176181).
(7) 1,4-Dihydroxy-2-naphthoyl-CoA => 1,4-Dihydroxy-2-naphthoate. 1,4-Dihydroxy-2-naphthoyl-CoA + H2O <=> 1,4-Dihydroxy-2-naphthoate + CoA (R07262, EC 3.1.2.28). Catalysed by 1,4-dihydroxy-2-naphthoyl-CoA hydrolase: 114164394, 114183635.
(8) 1,4-Dihydroxy-2-naphthoate => 2-Carboxy-1,4-naphthoquinone. Reaction R12254. No gene is listed for this step.
(9) 2-Carboxy-1,4-naphthoquinone + Phytyl diphosphate => 2-Phytyl-1,4-naphthoquinone. Phytyl diphosphate + 2-Carboxy-1,4-naphthoquinone <=> 2-Phytyl-1,4-naphthoquinone + Diphosphate + CO2 (R12255, EC 2.5.1.130). Catalysed by 2-carboxy-1,4-naphthoquinone phytyltransferase: ABC4 (114176967).
(10) 2-Phytyl-1,4-naphthoquinone => Demethylphylloquinol. 2-Phytyl-1,4-naphthoquinone + NADPH + H+ <=> Demethylphylloquinol + NADP+ (R11061, EC 1.6.5.12). Catalysed by demethylphylloquinone reductase: NDC1 (114174969).
(11) Demethylphylloquinol => Phylloquinol. Demethylphylloquinol + S-Adenosyl-L-methionine <=> Phylloquinol + S-Adenosyl-L-homocysteine (R04994, EC 2.1.1.329). Catalysed by demethylphylloquinol methyltransferase: MENG (114173432).

[Riboflavin biosynthesis, plants and bacteria, GTP => riboflavin/FMN/FAD (module M00125, complete in this genome)]
(1) GTP => 2,5-Diamino-6-(5-phospho-D-ribosylamino)pyrimidin-4(3H)-one. GTP + 4 H2O <=> Formate + 2,5-Diamino-6-(5-phospho-D-ribosylamino)pyrimidin-4(3H)-one + 2 Orthophosphate (R00425, EC 3.5.4.25). Catalysed by 3,4-dihydroxy 2-butanone 4-phosphate synthase / GTP cyclohydrolase II: 114178695, RIBA3 (114183257), GCH (114188140).
(2) 2,5-Diamino-6-(5-phospho-D-ribosylamino)pyrimidin-4(3H)-one => 5-Amino-6-(5'-phosphoribosylamino)uracil. 2,5-Diamino-6-(5-phospho-D-ribosylamino)pyrimidin-4(3H)-one + H2O <=> 5-Amino-6-(5'-phosphoribosylamino)uracil + Ammonia (R03459, EC 3.5.4.26). Catalysed by diaminohydroxyphosphoribosylaminopyrimidine deaminase / 5-amino-6-(5-phosphoribosylamino)uracil reductase: 114164267, 114167650, 114183162.
(3) 5-Amino-6-(5'-phosphoribosylamino)uracil => 5-Amino-6-(5'-phospho-D-ribitylamino)uracil. 5-Amino-6-(5'-phospho-D-ribitylamino)uracil + NADP+ <=> 5-Amino-6-(5'-phosphoribosylamino)uracil + NADPH + H+ (R03458, EC 1.1.1.193). Catalysed by diaminohydroxyphosphoribosylaminopyrimidine deaminase / 5-amino-6-(5-phosphoribosylamino)uracil reductase: 114164267, 114167650, 114183162.
(4) 5-Amino-6-(5'-phospho-D-ribitylamino)uracil => 5-Amino-6-(1-D-ribitylamino)uracil. 5-Amino-6-(5'-phospho-D-ribitylamino)uracil + H2O <=> 5-Amino-6-(1-D-ribitylamino)uracil + Orthophosphate (R07280, EC 3.1.3.104). Catalysed by FMN hydrolase / 5-amino-6-(5-phospho-D-ribitylamino)uracil phosphatase: FHY1 (114184012); 5-amino-6-(5-phospho-D-ribitylamino)uracil phosphatase: 114178895.
(5) New starting compound: D-Ribulose 5-phosphate => L-3,4-Dihydroxybutan-2-one 4-phosphate. D-Ribulose 5-phosphate <=> L-3,4-Dihydroxybutan-2-one 4-phosphate + Formate (R07281, EC 4.1.99.12). Catalysed by 3,4-dihydroxy 2-butanone 4-phosphate synthase / GTP cyclohydrolase II: 114178695, RIBA3, GCH.
(6) 5-Amino-6-(1-D-ribitylamino)uracil + L-3,4-Dihydroxybutan-2-one 4-phosphate => 6,7-Dimethyl-8-(D-ribityl)lumazine. 5-Amino-6-(1-D-ribitylamino)uracil + L-3,4-Dihydroxybutan-2-one 4-phosphate <=> 6,7-Dimethyl-8-(D-ribityl)lumazine + 2 H2O + Orthophosphate (R04457, EC 2.5.1.78). Catalysed by 6,7-dimethyl-8-ribityllumazine synthase: COS1 (114175777).
(7) 6,7-Dimethyl-8-(D-ribityl)lumazine => Riboflavin. 2 6,7-Dimethyl-8-(D-ribityl)lumazine <=> Riboflavin + 5-Amino-6-(1-D-ribitylamino)uracil (R00066, EC 2.5.1.9). Catalysed by riboflavin synthase: 114168401.
(8) Riboflavin => FMN. ATP + Riboflavin <=> ADP + FMN (R00549, EC 2.7.1.26). Catalysed by riboflavin kinase / FMN hydrolase: FMN/FHY (114179080), 114183516.
(9) FMN => FAD. ATP + FMN <=> Diphosphate + FAD (R00161, EC 2.7.7.2). Catalysed by FAD synthetase: 114191004.

[Ascorbate biosynthesis, plants, fructose-6P => ascorbate (module M00114, complete in this genome)]
(1) D-Fructose 6-phosphate => D-Mannose 6-phosphate. D-Mannose 6-phosphate <=> D-Fructose 6-phosphate (R00772, EC 5.3.1.8). Catalysed by mannose-6-phosphate isomerase: 114185027.
(2) D-Mannose 6-phosphate <=> D-Mannose 1-phosphate (R01818, EC 5.4.2.8). Catalysed by phosphomannomutase: PMM (114183632).
(3) D-Mannose 1-phosphate => GDP-mannose. GTP + D-Mannose 1-phosphate <=> Diphosphate + GDP-mannose (R00885, EC 2.7.7.13). Catalysed by mannose-1-phosphate guanylyltransferase: 114162225, 114180377, 114191767, 114194557.
(4) GDP-mannose <=> GDP-L-galactose (R00889, EC 5.1.3.18). Catalysed by GDP-D-mannose 3', 5'-epimerase: GME (114186728), 114191903.
(5) GDP-L-galactose => beta-L-Galactose 1-phosphate. GDP-L-galactose + D-Mannose 1-phosphate <=> beta-L-Galactose 1-phosphate + GDP-mannose (R07678, EC 2.7.7.69). Catalysed by GDP-L-galactose phosphorylase: 114187966, 114194178.
(6) beta-L-Galactose 1-phosphate => L-Galactose. beta-L-Galactose 1-phosphate + H2O <=> L-Galactose + Orthophosphate (R07674, EC 3.1.3.93). Catalysed by inositol-phosphate phosphatase / L-galactose 1-phosphate phosphatase: 114176501, 114186922.
(7) L-Galactose => L-Galactono-1,4-lactone. L-Galactose + NAD+ <=> L-Galactono-1,4-lactone + NADH + H+ (R07675, EC 1.1.1.316). Catalysed by L-galactose dehydrogenase: 114176640.
(8) L-Galactono-1,4-lactone => Ascorbate. L-Galactono-1,4-lactone + 2 Ferricytochrome c <=> Ascorbate + 2 Ferrocytochrome c + 2 H+ (R00640, EC 1.3.2.3). Catalysed by L-galactono-1,4-lactone dehydrogenase: GLDH (114191879).

[Tetrahydrofolate biosynthesis, GTP => THF (module M00126, complete in this genome)]
(1) GTP => Formamidopyrimidine nucleoside triphosphate. GTP + H2O <=> Formamidopyrimidine nucleoside triphosphate (R00428, EC 3.5.4.16). Catalysed by GTP cyclohydrolase IA: 114165050, 114165145, 114165147, 114167249, 114167586, 114167592, 114167680, 114172030, 114172032, 114172487, 114172489, 114185321.
(2) Formamidopyrimidine nucleoside triphosphate => 2,5-Diaminopyrimidine nucleoside triphosphate. Formamidopyrimidine nucleoside triphosphate + H2O <=> 2,5-Diaminopyrimidine nucleoside triphosphate + Formate (R05046, EC 3.5.4.16). Catalysed by GTP cyclohydrolase IA: 114165050, 114165145, 114165147, 114167249, 114167586, 114167592, 114167680, 114172030, 114172032, 114172487, 114172489, 114185321.
(3) 2,5-Diaminopyrimidine nucleoside triphosphate <=> 2,5-Diamino-6-(5'-triphosphoryl-3',4'-trihydroxy-2'-oxopentyl)-amino-4-oxopyrimidine (R05048, EC 3.5.4.16). Catalysed by GTP cyclohydrolase IA: 114165050, 114165145, 114165147, 114167249, 114167586, 114167592, 114167680, 114172030, 114172032, 114172487, 114172489, 114185321.
(4) 2,5-Diamino-6-(5'-triphosphoryl-3',4'-trihydroxy-2'-oxopentyl)-amino-4-oxopyrimidine => 7,8-Dihydroneopterin 3'-triphosphate. 7,8-Dihydroneopterin 3'-triphosphate + H2O <=> 2,5-Diamino-6-(5'-triphosphoryl-3',4'-trihydroxy-2'-oxopentyl)-amino-4-oxopyrimidine (R04639, EC 3.5.4.16). Catalysed by GTP cyclohydrolase IA: 114165050, 114165145, 114165147, 114167249, 114167586, 114167592, 114167680, 114172030, 114172032, 114172487, 114172489, 114185321.
(5) 7,8-Dihydroneopterin 3'-triphosphate => Dihydroneopterin phosphate. Reaction R04638. No gene is listed for this step.
(6) Dihydroneopterin phosphate => 7,8-Dihydroneopterin. Reaction R04621. No gene is listed for this step.
  Alternative to steps 5-6: 7,8-Dihydroneopterin 3'-triphosphate => 7,8-Dihydroneopterin. 7,8-Dihydroneopterin 3'-triphosphate + 3 H2O <=> 7,8-Dihydroneopterin + 3 Orthophosphate (R04620, EC 3.1.3.1). Catalysed by alkaline phosphatase D: 114193585.
(7) 7,8-Dihydroneopterin => 6-(Hydroxymethyl)-7,8-dihydropterin. 7,8-Dihydroneopterin <=> Glycolaldehyde + 6-(Hydroxymethyl)-7,8-dihydropterin (R03504, EC 4.1.2.25). Catalysed by 7,8-dihydroneopterin aldolase/epimerase/oxygenase: 114172991, 114177007.
(8) 6-(Hydroxymethyl)-7,8-dihydropterin => 6-Hydroxymethyl-7,8-dihydropterin diphosphate. ATP + 6-(Hydroxymethyl)-7,8-dihydropterin <=> AMP + 6-Hydroxymethyl-7,8-dihydropterin diphosphate (R03503, EC 2.7.6.3). Catalysed by 2-amino-4-hydroxy-6-hydroxymethyldihydropteridine diphosphokinase / dihydropteroate synthase: 114174130.
(9) From the product of step 7: 6-(Hydroxymethyl)-7,8-dihydropterin => Dihydropteroate. 6-(Hydroxymethyl)-7,8-dihydropterin + 4-Aminobenzoate <=> Dihydropteroate + H2O (R03066, EC 2.5.1.15). Catalysed by 2-amino-4-hydroxy-6-hydroxymethyldihydropteridine diphosphokinase / dihydropteroate synthase: 114174130.
(10) From the product of step 8: 6-Hydroxymethyl-7,8-dihydropterin diphosphate => Dihydropteroate. 6-Hydroxymethyl-7,8-dihydropterin diphosphate + 4-Aminobenzoate <=> Diphosphate + Dihydropteroate (R03067, EC 2.5.1.15). Catalysed by 2-amino-4-hydroxy-6-hydroxymethyldihydropteridine diphosphokinase / dihydropteroate synthase: 114174130.
(11) Dihydropteroate => Dihydrofolate. ATP + Dihydropteroate + L-Glutamate <=> ADP + Orthophosphate + Dihydrofolate (R02237, EC 6.3.2.12, 6.3.2.17). Catalysed by folylpolyglutamate synthase: DFC (114189759), DFB (114194670); dihydrofolate synthase: GLA1 (114194760).
(12) Dihydrofolate <=> Tetrahydrofolate. Tetrahydrofolate + NAD+ <=> Dihydrofolate + NADH + H+ (R00936, EC 1.5.1.3). Catalysed by dihydrofolate reductase / thymidylate synthase: 114163394, 114168580. Alternatively: Tetrahydrofolate + NADP+ <=> Dihydrofolate + NADPH + H+ (R00939, EC 1.5.1.3). Catalysed by dihydrofolate reductase / thymidylate synthase: 114163394, 114168580.

[Tocopherol/tocotorienol biosynthesis, homogentisate + phytyl/geranylgeranyl-PP => tocopherol/tocotorienol (module M00112, complete in this genome)]
(1) Phytyl diphosphate + Homogentisate => 2-Methyl-6-phytylquinol. Phytyl diphosphate + Homogentisate <=> 2-Methyl-6-phytylquinol + Diphosphate + CO2 (R07500, EC 2.5.1.115). Catalysed by homogentisate phytyltransferase / homogentisate geranylgeranyltransferase: 114166371, 114167335, 114175608, 114189465, 114189466, 114189467, 114189468, 114190375, 114190504, 114190505, 114190554, 114192583, 114192765.
(2) 2-Methyl-6-phytylquinol => 2,3-Dimethyl-5-phytylquinol. 2-Methyl-6-phytylquinol + S-Adenosyl-L-methionine <=> 2,3-Dimethyl-5-phytylquinol + S-Adenosyl-L-homocysteine (R07501, EC 2.1.1.295). Catalysed by MPBQ/MSBQ methyltransferase: 114190003, APG1 (114192009).
(3) 2,3-Dimethyl-5-phytylquinol <=> gamma-Tocopherol (R07502, EC 5.5.1.24). Catalysed by tocopherol cyclase: VTE1 (114164033).
(4) gamma-Tocopherol => alpha-Tocopherol. S-Adenosyl-L-methionine + gamma-Tocopherol <=> S-Adenosyl-L-homocysteine + alpha-Tocopherol (R07236, EC 2.1.1.95). Catalysed by tocopherol O-methyltransferase: 114168461, 114168600.
(5) From the product of step 1: 2-Methyl-6-phytylquinol <=> delta-Tocopherol (R07503, EC 5.5.1.24). Catalysed by tocopherol cyclase: VTE1.
(6) delta-Tocopherol => beta-Tocopherol. delta-Tocopherol + S-Adenosyl-L-methionine <=> beta-Tocopherol + S-Adenosyl-L-homocysteine (R07504, EC 2.1.1.95). Catalysed by tocopherol O-methyltransferase: 114168461, 114168600.
(7) From the substrate of step 1: Geranylgeranyl diphosphate + Homogentisate => 6-Geranylgeranyl-2-methylbenzene-1,4-diol. Geranylgeranyl diphosphate + Homogentisate <=> Diphosphate + 6-Geranylgeranyl-2-methylbenzene-1,4-diol + CO2 (R10708, EC 2.5.1.116). Catalysed by homogentisate phytyltransferase / homogentisate geranylgeranyltransferase: 114166371, 114167335, 114175608, 114189465, 114189466, 114189467, 114189468, 114190375, 114190504, 114190505, 114190554, 114192583, 114192765.
(8) 6-Geranylgeranyl-2-methylbenzene-1,4-diol => 6-Geranylgeranyl-2,3-dimethylbenzene-1,4-diol. S-Adenosyl-L-methionine + 6-Geranylgeranyl-2-methylbenzene-1,4-diol <=> S-Adenosyl-L-homocysteine + 6-Geranylgeranyl-2,3-dimethylbenzene-1,4-diol (R10710, EC 2.1.1.295). Catalysed by MPBQ/MSBQ methyltransferase: 114190003, APG1.
(9) 6-Geranylgeranyl-2,3-dimethylbenzene-1,4-diol => gamma-Tocotrienol. gamma-Tocotrienol <=> 6-Geranylgeranyl-2,3-dimethylbenzene-1,4-diol (R10624, EC 5.5.1.24). Catalysed by tocopherol cyclase: VTE1.
(10) gamma-Tocotrienol => alpha-Tocotrienol. S-Adenosyl-L-methionine + gamma-Tocotrienol <=> S-Adenosyl-L-homocysteine + alpha-Tocotrienol (R10491, EC 2.1.1.95). Catalysed by tocopherol O-methyltransferase: 114168461, 114168600.
(11) From the product of step 7: 6-Geranylgeranyl-2-methylbenzene-1,4-diol => delta-Tocotrienol. delta-Tocotrienol <=> 6-Geranylgeranyl-2-methylbenzene-1,4-diol (R10623, EC 5.5.1.24). Catalysed by tocopherol cyclase: VTE1.
(12) delta-Tocotrienol => beta-Tocotrienol. S-Adenosyl-L-methionine + delta-Tocotrienol <=> S-Adenosyl-L-homocysteine + beta-Tocotrienol (R10492, EC 2.1.1.95). Catalysed by tocopherol O-methyltransferase: 114168461, 114168600.

[Thiamine biosynthesis, plants, AIR (+ NAD+) => TMP/thiamine/TPP (module M00897, complete in this genome)]
(1) Glycine + NAD+ => ADP-5-ethyl-4-methylthiazole-2-carboxylate. NAD+ + Glycine + [Protein]-L-cysteine <=> ADP-5-ethyl-4-methylthiazole-2-carboxylate + Nicotinamide + [Protein]-dehydroalanine + 3 H2O (R10685, EC 2.4.2.60). Catalysed by cysteine-dependent adenosine diphosphate thiazole synthase: 114168645, 114192234.
(2) ADP-5-ethyl-4-methylthiazole-2-carboxylate => 2-(2-Carboxy-4-methylthiazol-5-yl)ethyl phosphate. Reaction R10711. No gene is listed for this step.
(3) New starting compound: Aminoimidazole ribotide => 4-Amino-2-methyl-5-(phosphooxymethyl)pyrimidine. Aminoimidazole ribotide + S-Adenosyl-L-methionine <=> 4-Amino-2-methyl-5-(phosphooxymethyl)pyrimidine + 5'-Deoxyadenosine + L-Methionine + Formate + CO (R03472, EC 4.1.99.17). Catalysed by phosphomethylpyrimidine synthase: THIC (114189177).
(4) 4-Amino-2-methyl-5-(phosphooxymethyl)pyrimidine => 4-Amino-5-hydroxymethyl-2-methylpyrimidine diphosphate. ATP + 4-Amino-2-methyl-5-(phosphooxymethyl)pyrimidine <=> ADP + 4-Amino-5-hydroxymethyl-2-methylpyrimidine diphosphate (R04509, EC 2.7.4.7). Catalysed by hydroxymethylpyrimidine kinase / phosphomethylpyrimidine kinase / thiamine-phosphate diphosphorylase: TH1 (114187187).
(5) 4-Amino-5-hydroxymethyl-2-methylpyrimidine diphosphate + 2-(2-Carboxy-4-methylthiazol-5-yl)ethyl phosphate => Thiamin monophosphate. 4-Amino-5-hydroxymethyl-2-methylpyrimidine diphosphate + 2-(2-Carboxy-4-methylthiazol-5-yl)ethyl phosphate <=> Thiamin monophosphate + Diphosphate + CO2 (R10712, EC 2.5.1.3). Catalysed by hydroxymethylpyrimidine kinase / phosphomethylpyrimidine kinase / thiamine-phosphate diphosphorylase: TH1.
(6) Thiamin monophosphate => Thiamine. Thiamin monophosphate + H2O <=> Thiamine + Orthophosphate (R02135, EC 3.1.3.100). Catalysed by thiamine phosphate phosphatase / amino-HMP aminohydrolase: 114191569.
(7) Thiamine => Thiamin diphosphate. ATP + Thiamine <=> AMP + Thiamin diphosphate (R00619, EC 2.7.6.2). Catalysed by thiamine pyrophosphokinase: TPK1 (114186282).

[Pyrimidine ribonucleotide biosynthesis, UMP => UDP/UTP,CDP/CTP (module M00052, complete in this genome)]
(1) UMP <=> UDP. ATP + UMP <=> ADP + UDP (R00158, EC 2.7.4.14, 2.7.4.22). Catalysed by uridylate kinase: 114176171; UMP-CMP kinase: 114167530, 114168495.
(2) UDP <=> UTP. ATP + UDP <=> ADP + UTP (R00156, EC 2.7.4.6). Catalysed by nucleoside-diphosphate kinase: NDPK1 (114167259), NDPK2 (114174995), 114177665.
(3) UTP => CTP. ATP + UTP + Ammonia <=> ADP + Orthophosphate + CTP (R00571, EC 6.3.4.2). Catalysed by CTP synthase: 114170627, 114175002, 114191081, 114192558. Alternatively: ATP + UTP + L-Glutamine + H2O <=> ADP + Orthophosphate + CTP + L-Glutamate (R00573, EC 6.3.4.2). Catalysed by CTP synthase: 114170627, 114175002, 114191081, 114192558.
(4) CTP <=> CDP. ATP + CDP <=> ADP + CTP (R00570, EC 2.7.4.6). Catalysed by nucleoside-diphosphate kinase: NDPK1, NDPK2, 114177665.

[NAD biosynthesis, aspartate => quinolinate => NAD (module M00115, complete in this genome)]
(1) L-Aspartate => Iminoaspartate. L-Aspartate + Oxygen <=> Iminoaspartate + Hydrogen peroxide (R00481, EC 1.4.3.16). Catalysed by L-aspartate oxidase: AO (114181001).
(2) Iminoaspartate => Quinolinate. Quinolinate + 2 H2O + Orthophosphate <=> Iminoaspartate + Glycerone phosphate (R04292, EC 2.5.1.72). Catalysed by quinolinate synthase: QS (114177948).
(3) Quinolinate => Nicotinate D-ribonucleotide. Nicotinate D-ribonucleotide + Diphosphate + CO2 <=> Quinolinate + 5-Phospho-alpha-D-ribose 1-diphosphate (R03348, EC 2.4.2.19). Catalysed by nicotinate-nucleotide pyrophosphorylase (carboxylating): QPT (114174081).
(4) Nicotinate D-ribonucleotide => Deamino-NAD+. ATP + Nicotinate D-ribonucleotide <=> Diphosphate + Deamino-NAD+ (R03005, EC 2.7.7.1, 2.7.7.18). Catalysed by nicotinamide mononucleotide adenylyltransferase: NMNAT (114193516).
(5) Deamino-NAD+ => NAD+. ATP + Deamino-NAD+ + L-Glutamine + H2O <=> AMP + Diphosphate + NAD+ + L-Glutamate (R00257, EC 6.3.5.1). Catalysed by NAD+ synthase (glutamine-hydrolysing): 114179041.

[Coenzyme A biosynthesis, pantothenate => CoA (module M00120, complete in this genome)]
(1) Pantothenate => D-4'-Phosphopantothenate. ATP + Pantothenate <=> ADP + D-4'-Phosphopantothenate (R03018, EC 2.7.1.33). Catalysed by type II pantothenate kinase: PANK1 (114174949).
(2) D-4'-Phosphopantothenate => (R)-4'-Phosphopantothenoyl-L-cysteine. ATP + D-4'-Phosphopantothenate + L-Cysteine <=> AMP + Diphosphate + (R)-4'-Phosphopantothenoyl-L-cysteine (R04230, EC 6.3.2.51). Catalysed by phosphopantothenate---cysteine ligase (ATP): 114195895.
(3) (R)-4'-Phosphopantothenoyl-L-cysteine => Pantetheine 4'-phosphate. (R)-4'-Phosphopantothenoyl-L-cysteine <=> Pantetheine 4'-phosphate + CO2 (R03269, EC 4.1.1.36). Catalysed by phosphopantothenoylcysteine decarboxylase: 114165040, 114183207, 114185898.
(4) Pantetheine 4'-phosphate => Dephospho-CoA. ATP + Pantetheine 4'-phosphate <=> Diphosphate + Dephospho-CoA (R03035, EC 2.7.7.3). Catalysed by pantetheine-phosphate adenylyltransferase: COAD (114170294).
(5) Dephospho-CoA => CoA. ATP + Dephospho-CoA <=> ADP + CoA (R00130, EC 2.7.1.24). Catalysed by dephospho-CoA kinase: ATCOAE (114186638).

[Biotin biosynthesis, pimeloyl-ACP/CoA => biotin (module M00123, complete in this genome)]
(1) Pimeloyl-[acyl-carrier protein] => 8-Amino-7-oxononanoate. Pimeloyl-[acyl-carrier protein] + L-Alanine <=> 8-Amino-7-oxononanoate + Acyl-carrier protein + CO2 (R10124, EC 2.3.1.47). Catalysed by 8-amino-7-oxononanoate synthase: BIOF (114174614).
(2) New starting compound: Pimeloyl-CoA => 8-Amino-7-oxononanoate. Pimeloyl-CoA + L-Alanine <=> 8-Amino-7-oxononanoate + CoA + CO2 (R03210, EC 2.3.1.47). Catalysed by 8-amino-7-oxononanoate synthase: BIOF.
(3) 8-Amino-7-oxononanoate => 7,8-Diaminononanoate. S-Adenosyl-L-methionine + 8-Amino-7-oxononanoate <=> S-Adenosyl-4-methylthio-2-oxobutanoate + 7,8-Diaminononanoate (R03231, EC 2.6.1.62). Catalysed by bifunctional dethiobiotin synthetase / spermidine---8-amino-7-oxononanoate transaminase: BIO1 (114179514).
(4) 7,8-Diaminononanoate => Dethiobiotin. ATP + 7,8-Diaminononanoate + CO2 <=> ADP + Orthophosphate + Dethiobiotin (R03182, EC 6.3.3.3). Catalysed by bifunctional dethiobiotin synthetase / spermidine---8-amino-7-oxononanoate transaminase: BIO1.
(5) Dethiobiotin => Biotin. Dethiobiotin + Sulfur donor + 2 S-Adenosyl-L-methionine + 2 e- + 2 H+ <=> Biotin + 2 L-Methionine + 2 5'-Deoxyadenosine (R01078, EC 2.8.1.6). Catalysed by biotin synthase: BIO2 (114170716).

[Molybdenum cofactor biosynthesis, GTP => molybdenum cofactor (module M00880, complete in this genome)]
(1) GTP => (8S)-3',8-Cyclo-7,8-dihydroguanosine 5'-triphosphate. GTP + S-Adenosyl-L-methionine + Reduced acceptor <=> (8S)-3',8-Cyclo-7,8-dihydroguanosine 5'-triphosphate + 5'-Deoxyadenosine + L-Methionine + Acceptor (R09394, EC 4.1.99.22). Catalysed by GTP 3',8-cyclase: 114171291, 114171978, 114172390, 114172503, 114177971.
(2) (8S)-3',8-Cyclo-7,8-dihydroguanosine 5'-triphosphate => Precursor Z. (8S)-3',8-Cyclo-7,8-dihydroguanosine 5'-triphosphate + H2O <=> Precursor Z + Diphosphate (R11372, EC 4.6.1.17). Catalysed by cyclic pyranopterin monophosphate synthase: CNX3 (114190157).
(3) Precursor Z => Molybdopterin. Precursor Z + 2 Thiocarboxy-[sulfur-carrier protein] <=> Molybdopterin + 2 Sulfur-carrier protein (R09395, EC 2.8.1.12). Catalysed by molybdopterin synthase catalytic subunit: 114188677.
(4) Molybdopterin => Adenylated molybdopterin. ATP + Molybdopterin <=> Diphosphate + Adenylated molybdopterin (R09726, EC 2.7.7.75). Catalysed by gephyrin: B73 (114194484).
(5) Adenylated molybdopterin => Molybdoenzyme molybdenum cofactor. Adenylated molybdopterin + Molybdate <=> Molybdoenzyme molybdenum cofactor + AMP + H2O (R09735, EC 2.10.1.1). Catalysed by gephyrin: B73.

[Adenine ribonucleotide biosynthesis, IMP => ADP,ATP (module M00049, complete in this genome)]
(1) IMP => N6-(1,2-Dicarboxyethyl)-AMP. GTP + IMP + L-Aspartate <=> GDP + Orthophosphate + N6-(1,2-Dicarboxyethyl)-AMP (R01135, EC 6.3.4.4). Catalysed by adenylosuccinate synthase: ADSS (114186510).
